FATTY ACID OXIDATION in an organism or community that the file does not name (part 1 of 3)
Subsystem of iCHO1766 (KontoravdiLab/Bilevel-strain-design), a genome-scale metabolic model of an organism or community that the file does not name. It holds 378 reactions and 58 genes.

1. acetyl-CoA C-acyltransferase (decanoyl-CoA), peroxisomal, EC 2.3.1.9
   CoA + 3-Oxododecanoyl-CoA(4-) → Acetyl-CoA + Decanoyl-CoA (n-C10:0CoA)  (peroxisome)
   Genes: (100754813) or (100753943)

2. carnitine O-acetyltransferase, reverse direction, peroxisomal, EC 2.3.1.7
   Acetyl-CoA + L-Carnitine ⇌ CoA + O-acetylcarnitine  (peroxisome)
   Genes: 100762198

3. Beta oxidation of long chain fatty acid
   H2O + CoA + O2 + NAD(1-) + Decanoyl-CoA (n-C10:0CoA) → Octanoyl-CoA (n-C8:0CoA) + H+ + Hydrogen peroxide + NADH(2-) + Acetyl-CoA  (peroxisome)
   Genes: (100689199) and (103161104 or 100754698) and (100757558 or 100753943 or 100754813)

4. RE3076
   H2O + NAD(1-) + Pristanal c ⇌ 2 H+ + NADH(2-) + pristanate  (peroxisome)

5. Octanoyl-CoA:L-carnitine O-octanoyltransferase EC:2.3.1.137
   Octanoyl-CoA (n-C8:0CoA) + L-Carnitine → CoA + octanoyl carnitine  (peroxisome)

6. EC:1.3.3.6
   O2 + Decanoyl-CoA (n-C10:0CoA) → Hydrogen peroxide + trans-Dec-2-enoyl-CoA(4-)  (peroxisome)

7. (S)-Hydroxydecanoyl-CoA hydro-lyase Fatty acid elongation in mitochondria / Fatty acid metabolism EC:4.2.1.17
   H2O + trans-Dec-2-enoyl-CoA(4-) → (S)-3-hydroxydecanoyl-CoA(4-)  (peroxisome)

8. (S)-Hydroxydecanoyl-CoA:NAD+ oxidoreductase Fatty acid elongation in mitochondria / Fatty acid metabolism EC:1.1.1.211 EC:1.1.1.35
   NAD(1-) + (S)-3-hydroxydecanoyl-CoA(4-) → H+ + NADH(2-) + 3-oxodecanoyl-CoA(4-)  (peroxisome)

9. acetyl-CoA C-acetyltransferase (octanoyl-CoA), peroxisomal, EC 2.3.1.16, 2.3.1.9
   CoA + 3-oxodecanoyl-CoA(4-) → Octanoyl-CoA (n-C8:0CoA) + Acetyl-CoA  (peroxisome)
   Genes: (100754813) or (100753943)

10. acetyl-CoA C-acetyltransferase (dodecanoyl), peroxisomal, EC 2.3.1.16, 2.3.1.9
   CoA + 3-oxotetradecanoyl-CoA(4-) → Acetyl-CoA + Dodecanoyl-CoA (n-C12:0CoA)  (peroxisome)
   Genes: (100754813) or (100753943)

11. Beta oxidation of long chain fatty acid
   H2O + CoA + O2 + NAD(1-) + Dodecanoyl-CoA (n-C12:0CoA) → H+ + Hydrogen peroxide + NADH(2-) + Acetyl-CoA + Decanoyl-CoA (n-C10:0CoA)  (peroxisome)
   Genes: (100689199) and (103161104 or 100754698) and (100757558 or 100753943 or 100754813)

12. acetyl-CoA acyltransferase (tetradecanoyl-CoA), peroxisomal, EC 2.3.1.155, 2.3.1.16, 2.3.1.9
   CoA + 3-oxopalmitoyl-CoA(4-) → Acetyl-CoA + Tetradecanoyl-CoA (n-C14:0CoA)  (peroxisome)
   Genes: (100754813) or (100753943)

13. Beta oxidation of long chain fatty acid
   H2O + CoA + O2 + NAD(1-) + Tetradecanoyl-CoA (n-C14:0CoA) → H+ + Hydrogen peroxide + NADH(2-) + Acetyl-CoA + Dodecanoyl-CoA (n-C12:0CoA)  (peroxisome)
   Genes: (100689199) and (103161104 or 100754698) and (100757558 or 100753943 or 100754813)

14. acetyl-CoA acyltransferase (hexadecanoyl-CoA), peroxisomal
   CoA + 3-oxooctadecanoyl-CoA(4-) → Acetyl-CoA + Palmitoyl-CoA (n-C16:0CoA)  (peroxisome)
   Genes: (100754813) or (100753943)

15. acyl-CoA oxidase (hexadecanoyl-CoA), peroxisomal
   O2 + Palmitoyl-CoA (n-C16:0CoA) → Hydrogen peroxide + (E)-hexadec-2-enoyl-CoA(4-)  (peroxisome)
   Genes: 100689199

16. peroxisomal acyl-CoA thioesterase, EC 3.1.2.2, 3.1.2.22
   H2O + Palmitoyl-CoA (n-C16:0CoA) → H+ + CoA + Hexadecanoate (n-C16:0)  (peroxisome)
   Genes: (100761464) or (100773433)

17. Beta oxidation of long chain fatty acid
   H2O + CoA + O2 + NAD(1-) + Palmitoyl-CoA (n-C16:0CoA) → H+ + Hydrogen peroxide + NADH(2-) + Acetyl-CoA + Tetradecanoyl-CoA (n-C14:0CoA)  (peroxisome)
   Genes: (100689199) and (103161104 or 100754698) and (100757558 or 100753943 or 100754813)

18. Palmitoyl-CoA:L-carnitine O-palmitoyltransferase Fatty acid metabolism EC:2.3.1.21
   Palmitoyl-CoA (n-C16:0CoA) + L-Carnitine ⇌ CoA + L-palmitoylcarnitine  (peroxisome)

19. acetyl-CoA acyltransferase (tetracosanoyl-CoA), peroxisomal
   CoA + 3-Oxohexacosyl-CoA C26:0 → Acetyl-CoA + tetracosanoyl-CoA(4-)  (peroxisome)
   Genes: (100754813) or (100753943)

20. Beta oxidation of long chain fatty acid
   H2O + CoA + O2 + NAD(1-) + tetracosanoyl-CoA(4-) → H+ + Hydrogen peroxide + NADH(2-) + Acetyl-CoA + C22:0 fatty acyl-coa  (peroxisome)
   Genes: (100689199) and (103161104 or 100754698) and (100757558 or 100753943 or 100754813)

21. Beta oxidation of long chain fatty acid
   H2O + CoA + O2 + NAD(1-) + C22:0 fatty acyl-coa → H+ + Hydrogen peroxide + NADH(2-) + Acetyl-CoA + arachidyl coenzyme A  (peroxisome)
   Genes: (100689199) and (103161104 or 100754698) and (100757558 or 100753943 or 100754813)

22. Beta oxidation of long chain fatty acid
   H2O + CoA + O2 + NAD(1-) + arachidyl coenzyme A → H+ + Hydrogen peroxide + NADH(2-) + Acetyl-CoA + Stearoyl-CoA (n-C18:0CoA)  (peroxisome)
   Genes: (100689199) and (103161104 or 100754698) and (100757558 or 100753943 or 100754813)

23. Beta oxidation of long chain fatty acid
   H2O + CoA + O2 + NAD(1-) + Stearoyl-CoA (n-C18:0CoA) → H+ + Hydrogen peroxide + NADH(2-) + Acetyl-CoA + Palmitoyl-CoA (n-C16:0CoA)  (peroxisome)
   Genes: (100689199) and (103161104 or 100754698) and (100757558 or 100753943 or 100754813)

24. aldehyde dehydrogenase (pristanal, NAD)
   NAD(1-) + H2O + Pristanal c → 2 H+ + NADH(2-) + pristanate  (cytosol)
   Genes: 100757658

25. RE0512
   NAD(1-) + (3S)-3-hydroxylinoleoyl-CoA ⇌ H+ + NADH(2-) + 3-oxolinoleoyl-CoA; 3-oxo-(9Z,12Z)-9,12-Octadecadienoyl CoA  (cytosol)

26. RE1525
   NAD(1-) + (3S)-3-hydroxy-cis,cis-palmito-7,10-dienoyl-CoA ⇌ H+ + NADH(2-) + 3-oxo-cis,cis-7,10-hexadecadienoyl-CoA  (cytosol)

27. RE1526
   NAD(1-) + 3(S)-hydroxy-5Z,8Z-tetradecadienoyl-CoA ⇌ H+ + NADH(2-) + 3-oxo-cis,cis-5,8-tetradecadienoyl-CoA  (cytosol)

28. RE1527
   NAD(1-) + (3S)-3-hydroxydodec-cis-6-enoyl-CoA ⇌ H+ + NADH(2-) + 3-oxolaur-6-cis-enoyl-CoA  (cytosol)

29. RE2908
   NAD(1-) + (S)-3-hydroxypalmitoleoyl-CoA ⇌ H+ + NADH(2-) + 3-oxopalmitoleoyl-CoA  (cytosol)

30. RE2909
   NAD(1-) + cis-(3S)-hydroxytetradec-7-enoyl-CoA ⇌ H+ + NADH(2-) + 3-oxomyrist-7-enoyl-CoA  (cytosol)

31. RE2910
   NAD(1-) + 3(S)-3-hydroxydodecen-(5Z)-oyl-CoA ⇌ H+ + NADH(2-) + 3-oxolaur-cis-5-enoyl-CoA  (cytosol)

32. RE3250
   NAD(1-) + 24(R),25(R)-varanoyl-CoA; (24R,25R)-3alpha,7alpha,12alpha,24-tetrahydroxy-5beta-cholestan-26-oyl-CoA ⇌ H+ + NADH(2-) + 3alpha,7alpha,12alpha-trihydroxy-24-oxo-5beta-cholestan-26-oyl-CoA(4-)  (cytosol)

33. fatty-acid--CoA ligase
   CoA + ATP(4-) + pristanate → AMP(2-) + Diphosphate(3-) + Pristanoyl-CoA; 2,6,10,14-tetramethylpentadecanoyl-CoA  (cytosol)
   Genes: 100754190

34. fatty-acid--CoA ligase (hexadecenoate)
   CoA + ATP(4-) + Hexadecenoate (n-C16:1) ⇌ AMP(2-) + Diphosphate(3-) + Hexadecenoyl-CoA (n-C16:1CoA)  (cytosol)
   Genes: (100751492) or (100752583) or (100760496) or (100773264) or (100762894)

35. fatty-acid--CoA ligase
   CoA + ATP(4-) + stearidonic acid C18:4, n-3 ⇌ AMP(2-) + Diphosphate(3-) + stearidonoyl-CoA  (cytosol)
   Genes: (100751492) or (100752583) or (100760496) or (100773264) or (100762894)

36. fatty-acid--CoA ligase (n-C26:0)
   CoA + ATP(4-) + Cerotate;hexacosanoate (n-C26:0) ⇌ AMP(2-) + Diphosphate(3-) + Hexacosanoyl-CoA (n-C26:0CoA)  (cytosol)
   Genes: (100774950) or (100754190) or (100752129) or (100765865) or (100765567) or (100774029)

37. RE3075
   CoA + ATP(4-) + (3S,7R,11R)-phytanate ⇌ AMP(2-) + Diphosphate(3-) + 3(S)-phytanoyl-CoA  (cytosol)

38. RE3079
   CoA + ATP(4-) + (2R,6S,10S)-pristanate ⇌ AMP(2-) + Diphosphate(3-) + (2R)-pristanoyl-CoA  (cytosol)

39. carnitine O-palmitoyltransferase
   L-Carnitine + Hexacosanoyl-CoA (n-C26:0CoA) ⇌ CoA + hexacosanoyl carnitine  (cytosol)
   Genes: (100767138) or (100770034) or (100762166)

40. transport into the mitochondria (carnitine)
   hexacosanoyl carnitine [cytosol] → hexacosanoyl carnitine [mitochondrion]
   Genes: 100765000

41. carnitine transferase
   CoA + hexacosanoyl carnitine → L-Carnitine + Hexacosanoyl-CoA (n-C26:0CoA)  (mitochondrion)
   Genes: 100766757

42. Active transport
   Propanoyl-CoA [cytosol] + L-Carnitine [mitochondrion] → Propanoyl-CoA [mitochondrion] + L-Carnitine [cytosol]

43. carnitine O-palmitoyltransferase
   L-Carnitine + adrenyl CoA; 7Z,10Z,13Z,16Z-docosatetraenoyl CoA ⇌ CoA + Adrenyl carnitine; 7Z,10Z,13Z,16Z-docosatetraenoyl carnitin  (cytosol)
   Genes: (100767138) or (100770034) or (100762166)

44. transport into the mitochondria (carnitine)
   Adrenyl carnitine; 7Z,10Z,13Z,16Z-docosatetraenoyl carnitin [cytosol] → Adrenyl carnitine; 7Z,10Z,13Z,16Z-docosatetraenoyl carnitin [mitochondrion]
   Genes: 100765000

45. carnitine transferase
   CoA + Adrenyl carnitine; 7Z,10Z,13Z,16Z-docosatetraenoyl carnitin → L-Carnitine + adrenyl CoA; 7Z,10Z,13Z,16Z-docosatetraenoyl CoA  (mitochondrion)
   Genes: 100766757

46. Beta oxidation of long chain fatty acid
   H2O + NAD(1-) + CoA + FAD + adrenyl CoA; 7Z,10Z,13Z,16Z-docosatetraenoyl CoA → H+ + NADH(2-) + FADH2 + Acetyl-CoA + Arachidonoyl-CoA(4-); all-cis-5,8,11,14-eicosatetraenoyl-CoA  (mitochondrion)
   Genes: (100759026 or 103158536 or 100770943 or 100763073) and (100757947) and (100758239)

47. Acetyl-Coa carboxylase, beta isoform
   ATP(4-) + Bicarbonate + Acetyl-CoA → H+ + ADP(3-) + phosphate + Malonyl-CoA  (mitochondrion)
   Genes: 100753124

48. Malonyl-CoA Decarboxylase, mitochondrial, EC 4.1.1.9
   H+ + Malonyl-CoA → CO2 + Acetyl-CoA  (mitochondrion)
   Genes: 100759191

49. Malonyl-CoA-ACP transacylase, mitochondrial, EC 2.3.1.-, 2.3.1.0, 2.3.1.39
   acyl carrier protein + Malonyl-CoA ⇌ Malonyl-[acyl-carrier protein] + CoA  (mitochondrion)
   Genes: 100770744

50. Beta oxidation of long chain fatty acid
   H2O + NAD(1-) + CoA + FAD + Arachidonoyl-CoA(4-); all-cis-5,8,11,14-eicosatetraenoyl-CoA → H+ + NADH(2-) + FADH2 + Acetyl-CoA + C18:4 fatty acyl-coa  (mitochondrion)
   Genes: (100759026 or 103158536 or 100770943 or 100763073) and (100757947) and (100758239)

51. Beta oxidation of long chain fatty acid
   H2O + NAD(1-) + CoA + C18:4 fatty acyl-coa → H+ + NADH(2-) + Acetyl-CoA + C16:3 fatty acyl-coa, derived from C18:3  (mitochondrion)
   Genes: (100774222 or 100773350 or 100763456) and (100757947) and (100758239)

52. Beta oxidation of long chain fatty acid
   NADPH(-4) + H2O + NAD(1-) + CoA + FAD + C16:3 fatty acyl-coa, derived from C18:3 → NADH(2-) + NADP(-3) + FADH2 + Acetyl-CoA + C14:2 fatty acyl-coa, derived from C18:3  (mitochondrion)
   Genes: (100763159 or 100759026 or 103158536 or 100770943) and (100757947) and (100758239) and (100753128) and (100774222 or 100773350 or 100763456)

53. Beta oxidation of long chain fatty acid
   H2O + NAD(1-) + CoA + FAD + C14:2 fatty acyl-coa, derived from C18:3 → H+ + NADH(2-) + FADH2 + Acetyl-CoA + C12:2 fatty acyl-coa, derived from C18:3  (mitochondrion)
   Genes: (100763159 or 100759026 or 103158536 or 100770943) and (100757947) and (100758239)

54. Beta oxidation of long chain fatty acid
   H2O + NAD(1-) + CoA + C12:2 fatty acyl-coa, derived from C18:3 → H+ + NADH(2-) + Acetyl-CoA + C10:1 fatty acyl-coa  (mitochondrion)
   Genes: (100774222 or 100773350 or 100763456) and (100757947) and (100758239)

55. Beta oxidation of fatty acid
   NADPH(-4) + H2O + NAD(1-) + CoA + FAD + C10:1 fatty acyl-coa → NADH(2-) + NADP(-3) + FADH2 + Acetyl-CoA + Octanoyl-CoA (n-C8:0CoA)  (mitochondrion)
   Genes: (100763159 or 100759026 or 103158536) and (100757947) and (100758239) and (100753128) and (100774222 or 100773350 or 100763456)

56. trans-Dodec-2-enoyl-CoA reductase Fatty acid elongation in mitochondria EC:1.3.1.38
   NADP(-3) + Dodecanoyl-CoA (n-C12:0CoA) ⇌ H+ + NADPH(-4) + trans-dodec-2-enoyl-CoA(4-)  (mitochondrion)

57. dodecenoyl-Coenzyme A delta isomerase
   trans-dodec-2-enoyl-CoA(4-) ⇌ cis-dodec-3-enoyl-CoA(4-)  (mitochondrion)
   Genes: (100774222) or (100773350) or (100763456)

58. (S)-3-Hydroxydodecanoyl-CoA hydro-lyase Fatty acid elongation in mitochondria / Fatty acid metabolism EC:4.2.1.17
   (S)-3-Hydroxydodecanoyl-CoA(4-) ⇌ H2O + trans-dodec-2-enoyl-CoA(4-)  (mitochondrion)

59. Beta oxidation of fatty acid
   NADPH(-4) + H2O + NAD(1-) + CoA + FAD + C10:2 fatty acyl-coa, derived from C18:3 → NADH(2-) + NADP(-3) + FADH2 + Acetyl-CoA + C8:1 fatty acyl-coa, derived from C18:3  (mitochondrion)
   Genes: (100763159 or 100759026 or 103158536) and (100757947) and (100758239) and (100753128) and (100774222 or 100773350 or 100763456)

60. Beta oxidation of fatty acid
   H2O + NAD(1-) + CoA + FAD + C8:1 fatty acyl-coa, derived from C18:3 → H+ + NADH(2-) + FADH2 + Acetyl-CoA + C6:1 fatty acyl-coa, derived from C18:3  (mitochondrion)
   Genes: (100763159 or 100759026) and (100757947) and (100758239)

61. Beta oxidation of fatty acid
   H2O + NAD(1-) + CoA + C6:1 fatty acyl-coa, derived from C18:3 → H+ + NADH(2-) + Acetyl-CoA + Butanoyl-CoA  (mitochondrion)
   Genes: (100774222 or 100773350 or 100763456) and (100757947) and (100758239)

62. Beta oxidation of med/long chain fatty acid
   H2O + NAD(1-) + CoA + FAD + Butanoyl-CoA → H+ + NADH(2-) + FADH2 + 2 Acetyl-CoA  (mitochondrion)
   Genes: (100774097 or 100763159 or 100766828) and (100757947) and (100758239)

63. Facilitated diffusion
   L-Carnitine [cytosol] + Butanoyl-CoA [mitochondrion] → L-Carnitine [mitochondrion] + Butanoyl-CoA [cytosol]

64. trans-Tetradec-2-enoyl-CoA reductase Fatty acid elongation in mitochondria EC:1.3.1.38
   NADP(-3) + Tetradecanoyl-CoA (n-C14:0CoA) ⇌ H+ + NADPH(-4) + Tetradecenoyl-CoA;(2E)-Tetradecenoyl-CoA  (mitochondrion)

65. Beta oxidation of fatty acid
   NADPH(-4) + H2O + NAD(1-) + CoA + FAD + C16:4 fatty acyl-coa, derived from C18:4 → NADH(2-) + NADP(-3) + FADH2 + Acetyl-CoA + C14:3 fatty acyl-coa, derived from C18:3  (mitochondrion)
   Genes: (100763159 or 100759026 or 103158536 or 100770943) and (100757947) and (100758239) and (100753128) and (100774222 or 100773350 or 100763456)

66. Beta oxidation of fatty acid
   H2O + NAD(1-) + CoA + FAD + C14:3 fatty acyl-coa, derived from C18:3 → H+ + NADH(2-) + FADH2 + Acetyl-CoA + C12:3 fatty acyl-coa, derived from C18:3  (mitochondrion)
   Genes: (100763159 or 100759026 or 103158536 or 100770943) and (100757947) and (100758239)

67. Beta oxidation of fatty acid
   H2O + NAD(1-) + CoA + C12:3 fatty acyl-coa, derived from C18:3 → H+ + NADH(2-) + Acetyl-CoA + C10:2 fatty acyl-coa, derived from C18:3  (mitochondrion)
   Genes: (100774222 or 100773350 or 100763456) and (100757947) and (100758239)

68. Beta oxidation of fatty acid
   NADPH(-4) [mitochondrion] + H2O [peroxisome] + CoA [peroxisome] + O2 [peroxisome] + NAD(1-) [peroxisome] + C16:4 fatty acyl-coa, derived from C18:4 [peroxisome] → Hydrogen peroxide [peroxisome] + NADP(-3) [peroxisome] + NADH(2-) [peroxisome] + Acetyl-CoA [peroxisome] + C14:3 fatty acyl-coa, derived from C18:3 [peroxisome]
   Genes: (100689199) and (103161104 or 100754698) and (100757558 or 100753943 or 100754813) and (100759323)

69. Beta oxidation of fatty acid
   H2O + CoA + O2 + NAD(1-) + C14:3 fatty acyl-coa, derived from C18:3 → H+ + Hydrogen peroxide + NADH(2-) + Acetyl-CoA + C12:3 fatty acyl-coa, derived from C18:3  (peroxisome)
   Genes: (100689199) and (103161104 or 100754698) and (100757558 or 100753943 or 100754813)

70. Beta oxidation of fatty acid
   H2O + CoA + NAD(1-) + C12:3 fatty acyl-coa, derived from C18:3 → H+ + NADH(2-) + Acetyl-CoA + C10:2 fatty acyl-coa, derived from C18:3  (peroxisome)
   Genes: (103161104 or 100754698) and (100757558 or 100753943 or 100754813)

71. Beta oxidation of fatty acid
   H2O + CoA + O2 + NADPH(-4) + NAD(1-) + C10:2 fatty acyl-coa, derived from C18:3 → Hydrogen peroxide + NADP(-3) + NADH(2-) + Acetyl-CoA + C8:1 fatty acyl-coa, derived from C18:3  (peroxisome)
   Genes: (100689199) and (103161104 or 100754698) and (100757558 or 100753943 or 100754813) and (100759323)

72. Beta oxidation of fatty acid
   L-Carnitine + C8:1 fatty acyl-coa, derived from C18:3 → CoA + C8:1fatty acyl-carnitine, derived from C18:3  (peroxisome)
   Genes: (100762198) or (100750995)

73. Beta oxidation of fatty acid
   C8:1fatty acyl-carnitine, derived from C18:3 [peroxisome] → C8:1fatty acyl-carnitine, derived from C18:3 [cytosol]

74. Beta oxidation of fatty acid
   C8:1fatty acyl-carnitine, derived from C18:3 [cytosol] → C8:1fatty acyl-carnitine, derived from C18:3 [mitochondrion]
   Genes: 100765000

75. C8:1 (from C18:3) transport into the mitochondria
   CoA + C8:1fatty acyl-carnitine, derived from C18:3 → L-Carnitine + C8:1 fatty acyl-coa, derived from C18:3  (mitochondrion)
   Genes: 100766757

76. Beta oxidation of long chain fatty acid
   NADPH(-4) + H2O + NAD(1-) + CoA + FAD + cervonyl CoA; (4Z,7Z,10Z,13Z,16Z,19Z)-docosa-4,7,10,13,16,19-hexaenoyl CoA → NADH(2-) + NADP(-3) + FADH2 + Acetyl-CoA + Timnodonyl-CoA; cis-eicosa-5,8,11,14,17-pentaenoyl CoA  (mitochondrion)
   Genes: (100759026 or 103158536 or 100770943 or 100763073) and (100757947) and (100758239) and (100753128) and (100774222 or 100773350 or 100763456)

77. Beta oxidation of fatty acid
   H2O + NAD(1-) + CoA + FAD + Timnodonyl-CoA; cis-eicosa-5,8,11,14,17-pentaenoyl CoA → H+ + NADH(2-) + FADH2 + Acetyl-CoA + C18:5 fatty acyl-coa, derived from C20:5  (mitochondrion)
   Genes: (100759026 or 103158536 or 100770943 or 100763073) and (100757947) and (100758239)

78. Beta oxidation of fatty acid
   H2O + NAD(1-) + CoA + C18:5 fatty acyl-coa, derived from C20:5 → H+ + NADH(2-) + Acetyl-CoA + C16:4 fatty acyl-coa, derived from C18:4  (mitochondrion)
   Genes: (100774222 or 100773350 or 100763456) and (100757947) and (100758239)

79. Beta oxidation of fatty acid
   NADPH(-4) + H2O + NAD(1-) + CoA + FAD + C10:1 fatty acyl-coa, derived from C18:2 → NADH(2-) + NADP(-3) + FADH2 + Acetyl-CoA + Octanoyl-CoA (n-C8:0CoA)  (mitochondrion)
   Genes: (100763159 or 100759026 or 103158536) and (100757947) and (100758239) and (100753128) and (100774222 or 100773350 or 100763456)

80. Beta oxidation of med/long chain fatty acid
   H2O + NAD(1-) + CoA + FAD + Octanoyl-CoA (n-C8:0CoA) → H+ + NADH(2-) + FADH2 + Acetyl-CoA + C6:0 fatty acyl-coa  (mitochondrion)
   Genes: (100763159 or 100759026) and (100757947) and (100758239)

81. Beta oxidation of med/long chain fatty acid
   H2O + NAD(1-) + CoA + FAD + C6:0 fatty acyl-coa → H+ + NADH(2-) + FADH2 + Acetyl-CoA + Butanoyl-CoA  (mitochondrion)
   Genes: (100774097 or 100763159 or 100766828 or 100759026) and (100757947) and (100758239)

82. Beta oxidation of long chain fatty acid
   NADPH(-4) + H2O + NAD(1-) + CoA + FAD + docosa-4,7,10,13,16-pentaenoyl coenzyme A → NADH(2-) + NADP(-3) + FADH2 + Acetyl-CoA + Arachidonoyl-CoA(4-); all-cis-5,8,11,14-eicosatetraenoyl-CoA  (mitochondrion)
   Genes: (100759026 or 103158536 or 100770943 or 100763073) and (100757947) and (100758239) and (100753128) and (100774222 or 100773350 or 100763456)

83. (S)-3-Hydroxytetradecanoyl-CoA hydro-lyase Fatty acid elongation in mitochondria / Fatty acid metabolism EC:4.2.1.17
   H2O + Tetradecenoyl-CoA;(2E)-Tetradecenoyl-CoA → (S)-3-Hydroxytetradecanoyl-CoA(4-)  (mitochondrion)

84. carnitine transferase
   L-Carnitine + arachidyl coenzyme A ⇌ CoA + arachidyl carnitine; (5Z,8Z,11Z,14Z)-5,8,11,14-Eicosatetraenoyl carnitine  (cytosol)
   Genes: (100767138) or (100770034) or (100762166)

85. transport into the mitochondria (carnitine)
   arachidyl carnitine; (5Z,8Z,11Z,14Z)-5,8,11,14-Eicosatetraenoyl carnitine [cytosol] → arachidyl carnitine; (5Z,8Z,11Z,14Z)-5,8,11,14-Eicosatetraenoyl carnitine [mitochondrion]
   Genes: 100765000

86. carnitine transferase
   CoA + arachidyl carnitine; (5Z,8Z,11Z,14Z)-5,8,11,14-Eicosatetraenoyl carnitine → arachidyl coenzyme A + L-Carnitine  (mitochondrion)
   Genes: 100766757

87. Beta oxidation of long chain fatty acid
   H2O + NAD(1-) + CoA + FAD + arachidyl coenzyme A → H+ + NADH(2-) + FADH2 + Acetyl-CoA + Stearoyl-CoA (n-C18:0CoA)  (mitochondrion)
   Genes: (100759026 or 103158536 or 100770943 or 100763073) and (100757947) and (100758239)

88. Beta oxidation of long chain fatty acid
   H2O + NAD(1-) + CoA + FAD + Stearoyl-CoA (n-C18:0CoA) → H+ + NADH(2-) + FADH2 + Acetyl-CoA + Palmitoyl-CoA (n-C16:0CoA)  (mitochondrion)
   Genes: (100763159 or 100759026 or 103158536 or 100770943) and (100757947) and (100758239)

89. Beta oxidation of long chain fatty acid
   H2O + NAD(1-) + CoA + FAD + Palmitoyl-CoA (n-C16:0CoA) → H+ + NADH(2-) + FADH2 + Acetyl-CoA + Tetradecanoyl-CoA (n-C14:0CoA)  (mitochondrion)
   Genes: (100763159 or 100759026 or 103158536 or 100770943) and (100757947) and (100758239)

90. Beta oxidation of long chain fatty acid
   H2O + NAD(1-) + CoA + FAD + Tetradecanoyl-CoA (n-C14:0CoA) → H+ + NADH(2-) + FADH2 + Acetyl-CoA + Dodecanoyl-CoA (n-C12:0CoA)  (mitochondrion)
   Genes: (100763159 or 100759026 or 103158536 or 100770943) and (100757947) and (100758239)

91. Beta oxidation of long chain fatty acid
   H2O + NAD(1-) + CoA + FAD + Dodecanoyl-CoA (n-C12:0CoA) → H+ + NADH(2-) + FADH2 + Acetyl-CoA + Decanoyl-CoA (n-C10:0CoA)  (mitochondrion)
   Genes: (100763159 or 100759026 or 103158536) and (100757947) and (100758239)

92. Beta oxidation of long chain fatty acid
   H2O + NAD(1-) + CoA + FAD + Decanoyl-CoA (n-C10:0CoA) → H+ + NADH(2-) + FADH2 + Acetyl-CoA + Octanoyl-CoA (n-C8:0CoA)  (mitochondrion)
   Genes: (100763159 or 100759026 or 103158536) and (100757947) and (100758239)

93. carnitine C20:4 transferase
   L-Carnitine + Arachidonoyl-CoA(4-); all-cis-5,8,11,14-eicosatetraenoyl-CoA ⇌ CoA + C20:4 carnitine  (cytosol)
   Genes: (100767138) or (100770034) or (100762166)

94. arachidonic acid transport into the mitochondria
   C20:4 carnitine [cytosol] → C20:4 carnitine [mitochondrion]
   Genes: 100765000

95. arachidonic acid transport into the mitochondria
   CoA + C20:4 carnitine → L-Carnitine + Arachidonoyl-CoA(4-); all-cis-5,8,11,14-eicosatetraenoyl-CoA  (mitochondrion)
   Genes: 100766757

96. carnitine O-palmitoyltransferase
   L-Carnitine + clupanodonyl CoA; all-cis-7,10,13,16,19-docosapentaenoyl-CoA ⇌ CoA + clupanodonyl carnitine  (cytosol)
   Genes: (100767138) or (100770034) or (100762166)

97. transport into the mitochondria (carnitine)
   clupanodonyl carnitine [cytosol] → clupanodonyl carnitine [mitochondrion]
   Genes: 100765000

98. carnitine transferase
   CoA + clupanodonyl carnitine → L-Carnitine + clupanodonyl CoA; all-cis-7,10,13,16,19-docosapentaenoyl-CoA  (mitochondrion)
   Genes: 100766757

99. carnitine O-palmitoyltransferase
   L-Carnitine + docosa-4,7,10,13,16-pentaenoyl coenzyme A ⇌ CoA + docosa-4,7,10,13,16-pentaenoyl carnitine  (cytosol)
   Genes: (100767138) or (100770034) or (100762166)

100. transport into the mitochondria (carnitine)
   docosa-4,7,10,13,16-pentaenoyl carnitine [cytosol] → docosa-4,7,10,13,16-pentaenoyl carnitine [mitochondrion]
   Genes: 100765000

101. carnitine transferase
   CoA + docosa-4,7,10,13,16-pentaenoyl carnitine → L-Carnitine + docosa-4,7,10,13,16-pentaenoyl coenzyme A  (mitochondrion)
   Genes: 100766757

102. carnitine O-palmitoyltransferase
   L-Carnitine + dihomo-gamma-linolenyl coenzyme A ⇌ CoA + dihomo-gamma-linolenyl carnitine; cis,cis,cis-8,11,14-Eicosatrienoyl carnitine  (cytosol)
   Genes: (100767138) or (100770034) or (100762166)

103. transport into the mitochondria (carnitine)
   dihomo-gamma-linolenyl carnitine; cis,cis,cis-8,11,14-Eicosatrienoyl carnitine [cytosol] → dihomo-gamma-linolenyl carnitine; cis,cis,cis-8,11,14-Eicosatrienoyl carnitine [mitochondrion]
   Genes: 100765000

104. carnitine transferase
   CoA + dihomo-gamma-linolenyl carnitine; cis,cis,cis-8,11,14-Eicosatrienoyl carnitine → L-Carnitine + dihomo-gamma-linolenyl coenzyme A  (mitochondrion)
   Genes: 100766757

105. Beta oxidation of fatty acid
   H2O + NAD(1-) + CoA + FAD + dihomo-gamma-linolenyl coenzyme A → H+ + NADH(2-) + FADH2 + Acetyl-CoA + Gamma-linolenoyl-CoA(4-); (6Z,9Z,12Z)-Octadecatrienoyl CoA  (mitochondrion)
   Genes: (100759026 or 103158536 or 100770943 or 100763073) and (100757947) and (100758239)

106. Beta oxidation of long chain fatty acid
   H2O + NAD(1-) + CoA + FAD + Gamma-linolenoyl-CoA(4-); (6Z,9Z,12Z)-Octadecatrienoyl CoA → H+ + NADH(2-) + FADH2 + Acetyl-CoA + C16:3 fatty acyl-coa, derived from C18:3  (mitochondrion)
   Genes: (100763159 or 100759026 or 103158536 or 100770943) and (100757947) and (100758239)

107. carnitine O-palmitoyltransferase
   L-Carnitine + Eicosatetranoyl-coA; (8Z,11Z,14Z,17Z)-eicosatetraenoyl-CoA ⇌ CoA + Eicosatetranoyl carnitine  (cytosol)
   Genes: (100767138) or (100770034) or (100762166)

108. transport into the mitochondria (carnitine)
   Eicosatetranoyl carnitine [cytosol] → Eicosatetranoyl carnitine [mitochondrion]
   Genes: 100765000

109. carnitine transferase
   CoA + Eicosatetranoyl carnitine → L-Carnitine + Eicosatetranoyl-coA; (8Z,11Z,14Z,17Z)-eicosatetraenoyl-CoA  (mitochondrion)
   Genes: 100766757

110. Beta oxidation fatty acid
   H2O + NAD(1-) + CoA + FAD + Eicosatetranoyl-coA; (8Z,11Z,14Z,17Z)-eicosatetraenoyl-CoA → H+ + NADH(2-) + FADH2 + Acetyl-CoA + stearidonoyl-CoA  (mitochondrion)
   Genes: (100759026 or 103158536 or 100770943 or 100763073) and (100757947) and (100758239)

111. Beta oxidation of fatty acid
   H2O + NAD(1-) + CoA + FAD + stearidonoyl-CoA → H+ + NADH(2-) + FADH2 + Acetyl-CoA + C16:4 fatty acyl-coa, derived from C18:4  (mitochondrion)
   Genes: (100763159 or 100759026 or 103158536 or 100770943) and (100757947) and (100758239)

112. carnitine fatty-acyl transferase
   L-Carnitine + heptadecanoyl coa ⇌ CoA + heptadecanoyl carnitine  (cytosol)
   Genes: (100767138) or (100770034) or (100762166)

113. heptadecanoate transport into the mitochondria
   heptadecanoyl carnitine [cytosol] → heptadecanoyl carnitine [mitochondrion]
   Genes: 100765000

114. heptadecanoate transport into the mitochondria
   CoA + heptadecanoyl carnitine → L-Carnitine + heptadecanoyl coa  (mitochondrion)
   Genes: 100766757

115. Beta oxidation of long chain fatty acid (odd chain)
   H2O + NAD(1-) + CoA + FAD + heptadecanoyl coa → H+ + NADH(2-) + FADH2 + Acetyl-CoA + pentadecanoyl Coenzyme A  (mitochondrion)
   Genes: (100763159 or 100759026 or 103158536 or 100770943) and (100757947) and (100758239)

116. Beta oxidation of long chain fatty acid (odd chain)
   H2O + NAD(1-) + CoA + FAD + pentadecanoyl Coenzyme A → H+ + NADH(2-) + FADH2 + Acetyl-CoA + C13:0 fatty acyl-coa  (mitochondrion)
   Genes: (100763159 or 100759026 or 103158536 or 100770943) and (100757947) and (100758239)

117. Beta oxidation of long chain fatty acid (odd chain)
   H2O + NAD(1-) + CoA + FAD + C13:0 fatty acyl-coa → H+ + NADH(2-) + FADH2 + Acetyl-CoA + C11:0 fatty acyl-coa  (mitochondrion)
   Genes: (100763159 or 100759026 or 103158536 or 100770943) and (100757947) and (100758239)

118. Beta oxidation of long chain fatty acid (odd chain)
   H2O + NAD(1-) + CoA + FAD + C11:0 fatty acyl-coa → H+ + NADH(2-) + FADH2 + Acetyl-CoA + C9:0 fatty acyl-coa  (mitochondrion)
   Genes: (100763159 or 100759026 or 103158536) and (100757947) and (100758239)

119. Beta oxidation of long chain fatty acid (odd chain)
   H2O + NAD(1-) + CoA + FAD + C9:0 fatty acyl-coa → H+ + NADH(2-) + FADH2 + Acetyl-CoA + C7:0 fatty acyl-coa  (mitochondrion)
   Genes: (100763159 or 100759026 or 103158536) and (100757947) and (100758239)